1261059.4 (emmamglass/bacterialvaginosis_interactions): Reactions with no subsystem
Organism: Gardnerella pickettii JCP7659
89 reactions and 36 genes.
Gene identifiers with a prefix, such as gvh:HMPREF9231_0993, appear to be sequence matches in KEGG and can belong to other species.

reaction | equation | compartment | EC | gene rule | PMID
rxn31476_c: R05617_c | 14 Farnesylfarnesylgeraniol + 37 1-4-Dihydroxy-2-naphthoate <=> 47 2dmmq7 + 27 CO2 + 14 PPi + 135 H+ | cytosol | - | gvh:HMPREF9231_0993 | -
rxn34626_c: (S)-2-Acetolactate pyruvate-lyase (carboxylating) | 2-Hydroxyethyl-ThPP + Pyruvate <=> TPP + (2S)-2-hydroxy-2-methyl-3-oxobutanoate | cytosol | 2.2.1.6 | gvg:HMPREF0421_20896 | -
rxn31792_c: (S)-2-Aceto-2-hydroxybutanoate pyruvate-lyase (carboxylating) | 2-Oxobutyrate + 2-Hydroxyethyl-ThPP <=> 2-Aceto-2-hydroxybutanoate + TPP | cytosol | 2.2.1.6 | gvg:HMPREF0421_20896 | -
rxn33391_c: 2-Acetolactate pyruvate-lyase (carboxylating) | Pyruvate + 2-Hydroxyethyl-ThPP <=> TPP + ALCTT | cytosol | 2.2.1.6 | gvg:HMPREF0421_20896 | -
rxn26310_c: Pled | 2 GTP <=> cdiGMP + 2 PPi + 2 H+ | cytosol | 2.7.7.65 | dto:TOL2_C38020 or pcay:FRD00_28285 or cap:CLDAP_13880 or bmx:BMS_2753 or mbu:Mbur_1899 | -
rxn02875_c: N-Acetylmuramoyl-Ala amidohydrolase | N-Acetylmuramoyl-Ala + H2O <=> N-Acetyl-D-muramoate + L-Alanine | cytosol | 3.5.1.28 | lbh:Lbuc_2119 or aft:BBF96_05200 or aur:HMPREF9243_1865 or cth:Cthe_0605 | -
rxn30241_c: aminopeptidase (ala-gln) | L-ala-L-gln + H2O <=> L-Alanine + L-Glutamine | cytosol | - | - | -
rxn30247_c: aminopeptidase (met-ala) | L-met-L-ala + H2O <=> L-Alanine + L-Methionine | cytosol | - | - | -
rxn30240_c: aminopeptidase (ala-leu) | L-ala-L-leu + H2O <=> L-Alanine + L-Leucine | cytosol | - | - | -
protein_rxn: Protein biosynthesis | 0.05 L-Histidine + 0.5 L-Alanine + 0.25 L-Arginine + 0.5 L-Asparagine + 0.5 L-Aspartate + 0.05 L-Cysteine + 0.25 L-Glutamine + 0.5 L-Glutamate + 0.5 Glycine + 0.5 L-Isoleucine + 0.5 L-Leucine + 0.5 L-Lysine + 0.25 L-Methionine + 0.5 L-Phenylalanine + 0.25 L-Proline + 0.5 L-Serine + 0.5 L-Threonine + 0.05 L-Tryptophan + 0.25 L-Tyrosine + 0.5 L-Valine + H2O + 20 ATP => Protein biosynthesis + 20 ADP + 20 Phosphate | cytosol | - | - | -
biomass_GmPos: Biomass Reaction | 0.4 Protein biosynthesis + 0.15 RNA transcription + 0.05 DNA replication + 0.05 Lipid + 0.2 Cell Wall polymer + 0.2 Cofactor Pool + 20 H2O + 20 ATP => Biomass + 20 ADP + 20 Phosphate | cytosol | - | - | -
rxn30239_c: aminopeptidase (ala-his) | L-ala-L-his + H2O <=> L-Alanine + L-Histidine | cytosol | - | - | -
rxn32605_c: dTDPglucose 4-epimerase | dTDPglucose <=> dTDP-galactose | cytosol | 5.1.3.2 | con:TQ29_09885 or gva:HMPREF0424_1119 | -
rxn31228_c: Alpha-Amylase, Amy3, Putative / 1,4-Alpha-D-Glucan Glucanohydrolase, Putative | Starch <=> Dextrin | cytosol | 3.2.1.1 | gvg:HMPREF0421_20579 | -
rxn31394_c: Udp Glucose Nad 6 Oxidoreductase | H2O + NAD + UDP-glucose => UDPglucuronate + NADH + 4 H+ | cytosol | - | sst:SSUST3_0748 | -
rxn34708_c: biotin carboxylase | ATP + H2CO3 + Holo-[carboxylase] <=> Carboxybiotin-carboxyl-carrier protein + ADP + Phosphate + H+ | cytosol | 6.3.4.14 | gvg:HMPREF0421_21230 | -
rxn21936_c: Os03g0599800 protein | UDP-L-arabinofuranose <=> UDP-L-arabinose | cytosol | 5.4.99.30 | clz:BIU88_00895 or gvg:HMPREF0421_20414 | -
rxn06869_c: Udp-Glucose:1,2-Diacyl-3-O-(Alpha-D-Glucopyranosyl)-Sn-Glycerol (1->2) Glucosyltransferase | 1,2-Diacyl-3-O-(alpha-D-glucopyranosyl)-sn-glycerol + UDP-glucose <=> Glcalpha1->2Glcalpha1->3acyl2Gro + UDP | cytosol | 2.4.1.208 | fma:FMG_0874 | -
rxn32425_c: Cyanoglycoside glucohydrolase | Cyanoglycoside + H2O <=> Cyanohydrin + D-Glucose | cytosol | 3.2.1.21 | now:GBF35_11770 | -
rxn29965_c: B-Galactosidase | Galactose + D-Glucose => LACT + H2O | cytosol | 3.2.1.108, 3.2.1.23 | lrs:PX52LOC_03356 | -
rxn33241_c: O3-Acetyl-L-serine acetate-lyase (adding hydrogen sulfide) | H2S2O3 + O-Acetyl-L-serine + trdrd <=> L-Cysteine + Acetate + H+ + Sulfite + trdox | cytosol | 2.5.1.47, 2.5.1.49 | pfla:Pflav_073950 or gvg:HMPREF0421_21031 | -
rxn00265_c: Citrate Oxaloacetate-Lyase (Forming Acetate From The Pro-S Carboxymethyl Group Of Citrate) | Citrate <=> Acetate + Oxaloacetate | cytosol | 4.1.3.6 | - | -
rxn31408_c: Hydrogen Sulfide Nadp Oxidoreductase | 3 H2O + NADP + H2S <=> NADPH + 5 H+ + Sulfite | cytosol | - | - | -
rxn05256_c: Amp,Sulfite:Thioredoxin-Disulfide Oxidoreductase(Adenosine-5'-Phosphosulfate-Forming) | APS + trdrd <=> AMP + H+ + Sulfite + trdox | cytosol | 1.8.4.10 | - | -
rxn10089_c: biotin synthase (ala-L producing) | L-Cysteine + Dethiobiotin => L-Alanine + 2 H+ + BIOT | cytosol | - | - | -
cofactor_rxn: Cofactor Pool | 0.005 Mn2+ + 0.005 Na+ + 0.005 Ca2+ + 0.005 BIOT + 0.005 PAN + 0.005 Pyridoxol + 0.005 Folate + 0.005 Nicotinamide + 0.005 ABEE + 0.005 Riboflavin + 0.005 Thiamin + 0.005 Co2+ + 0.005 Mg + 0.005 Fe2+ + 0.005 K+ + 0.005 Cl- + 0.005 Acetyl-CoA + 0.0005 CoA + 0.0005 FAD + 0.005 NAD + 0.005 NADH + 0.005 NADP + 0.005 NADPH + 0.005 ATP + 0.005 ADP + 0.5 Phosphate + 0.005 PPi + 0.005 GTP + 0.005 GDP => Cofactor Pool | cytosol | - | - | -
rxn03372_c: ATP:adenylylsulfate 3'-phosphotransferase | Adenylylselenate + ATP <=> 3'-Phosphoadenylylselenate + ADP + H+ | cytosol | 2.7.1.25 | abq:ABAZ39_06030 or gak:X907_0578 or rpe:RPE_1761 | -
rxn03264_c: Atp:L-Selenomethione S-Adenosyltransferase | H2O + ATP + Selenomethionine <=> Se-Adenosylselenomethionine + Phosphate + PPi + H+ | cytosol | 2.5.1.6 | gvh:HMPREF9231_0802 | -
rxn15882_c: ATP:N-acetyl-D-glucosamine 1-phosphotransferase | ATP + N-Acetyl-beta-D-glucosamine <=> 2-acetamido-2-deoxy-1-O-phosphonato-alpha-D-glucopyranose + ADP + H+ | cytosol | 2.7.1.162 | mro:MROS_1678 or cgrn:4412665_01849 | -
rxn16221_c: CTP:tRNA cytidylyltransferase | CTP + tRNA with a 3' cytidine <=> tRNA with a 3' CC + PPi + H+ | cytosol | 2.7.7.72 | pwo:UX70_C0001G1001 | -
rxn16223_c: ATP:tRNA adenylyltransferase | tRNA with a 3' CC + ATP <=> tRNA with a 3' CCA end + PPi + H+ | cytosol | 2.7.7.72 | pwo:UX70_C0001G1001 | -
rxn33497_c: Fructokinase | ATP + D-Fructose <=> ADP + H+ + D-fructose-6-phosphate | cytosol | 2.7.1.1, 2.7.1.4 | gvh:HMPREF9231_0350 | -
rxn03378_c: Se-Adenosylselenohomocysteine hydrolase | Se-Adenosylselenohomocysteine + H2O <=> Selenohomocysteine + Adenosine | cytosol | 3.3.1.1 | gvh:HMPREF9231_1173 | -
rxn35355_c: Glucose 6-Phosphate Dehydrogenase (G6P-A) | NADP + 6-O-phosphonato-alpha-D-glucopyranose <=> NADPH + H+ + 6-phospho-D-glucono-1-5-lactone | cytosol | 1.1.1.49 | gvh:HMPREF9231_0195 | -
rxn06522_c: Monocarboxylic acid amide amidohydrolase | Monocarboxylic acid amide + H2O <=> Carboxylic acid + NH3 | cytosol | 3.5.1.4 | lagg:B0E33_10030 | -
peptidoglycan_rxn: Peptidoglycan synthesis | Undecaprenyl-diphospho-N-acetylmuramoyl-(N-acetylglucosamine)-L-alanyl-gamma-D-glutamyl-L-lysyl-D-alanyl-D-alanine + Undecaprenyl-diphospho-N-acetylmuramoyl--N-acetylglucosamine-L-ala-D-glu-meso-2-6-diaminopimeloyl-D-ala-D-ala + 4 ATP + H2O => generic peptidoglycan (mass) + Bactoprenyl diphosphate + 0.5 D-Alanine + 4 ADP + 4 Phosphate | cytosol | - | - | -
rxn09359_c: UDP-N-acetylmuramoyl-L-alanyl-D-gamma-glutamyl-meso-2,6-diaminopimelate-D-alanine L,D-carboxypeptidase | UDP-N-acetylmuramoyl-L-alanyl-D-gamma-glutamyl-meso-2,6-diaminopimelate-D-alanine + H2O <=> D-Alanine + UDP-N-acetylmuramoyl-L-alanyl-D-gamma-glutamyl-meso-2-6-diaminopimelate | cytosol | - | - | -
rxn30323_c: undecaprenyl-diphosphate synthase | (E,E,E,E,E,E,E,Z,Z) Decaprenyl diphosphate + Isopentenyldiphosphate <=> PPi + H+ + Bactoprenyl diphosphate | cytosol | - | - | -
GmPos_cellwall: Gram positive cell wall biosynthesis | 0.05 Teichoic acid + 1.5 generic peptidoglycan (mass) => Cell Wall polymer | cytosol | - | - | -
rxn08200_c: CDP-Diacylglycerol pyrophostatase (n-C14:0) | CDP-1,2-ditetradecanoylglycerol + H2O <=> 1,2-ditetradecanoyl-sn-glycerol 3-phosphate + CMP + H+ | cytosol | 3.6.1.26 | - | -
rxn08084_c: 1-tetradecanoyl-sn-glycerol 3-phosphate O-acyltransferase (n-C14:0) | 1-tetradecanoyl-sn-glycerol 3-phosphate + H+ + Myristoyl-ACP <=> 1,2-ditetradecanoyl-sn-glycerol 3-phosphate + ACP | cytosol | 2.3.1.51 | - | -
rxn08547_c: glycerol-3-phosphate acyltransferase (C14:0) | Glycerol-3-phosphate + Myristoyl-ACP <=> ACP + 1-tetradecanoyl-sn-glycerol 3-phosphate | cytosol | 2.3.1.15 | - | -
rxn08295_c: diacylglycerol kinase (n-C14:0) | ATP + 1,2-Diacyl-sn-glycerol ditetradecanoyl <=> ADP + 1,2-ditetradecanoyl-sn-glycerol 3-phosphate | cytosol | 2.7.1.107 | - | -
rxn09532_c: acyl carrier protein synthase, mitochondrial | H2O + CoA => Adenosine 3-5-bisphosphate + 2 H+ + Phosphopantetheine | cytosol | - | - | -
rxn32810_c: 3'(2'),5'-BISPHOSPHATE-NUCLEOTIDASE-RXN | Adenosine 3-5-bisphosphate + H2O => Phosphate + AMP | cytosol | 3.1.3.7 | kst:KSMBR1_2007 or gvg:HMPREF0421_20492 | -
rxn08133_c: aminopeptidase (pro-gly) | L-Prolinylglycine + H2O => Glycine + 2 H+ + L-Proline | cytosol | 3.4.11.2 | - | -
rna_rxn: RNA transcription | 0.5 CTP + 0.5 UTP + 2 ATP + 0.5 GTP + H2O => RNA transcription + 2 ADP + 2 Phosphate + PPi | cytosol | - | - | -
rxn09104_c: phosphatidylglycerol phosphate phosphatase (n-C16:0) | H2O + Phosphatidylglycerophosphate dihexadecanoyl <=> Phosphatidylglycerol dihexadecanoyl + Phosphate + H+ | cytosol | 3.1.3.27 | - | -
rxn09140_c: Phospholipase A1 (phosphatidylglycerol, n-C16:0) (periplasm) | H2O + Phosphatidylglycerol dihexadecanoyl <=> 2-Acyl-sn-glycero-3-phosphoglycerol hexadecanoyl + H+ + Palmitate | cytosol | 3.1.1.32 | - | -
rxn08848_c: Lysophospholipase L2 (2-acylglycerophosphoglycerol, n-C16:0) | H2O + 2-Acyl-sn-glycero-3-phosphoglycerol hexadecanoyl <=> H+ + Palmitate + Glycerophosphoglycerol | cytosol | 3.1.1.5 | - | -
rxn08850_c: Lysophospholipase L2 (2-acylglycerophosphoglycerol, n-C18:0) | H2O + 2-Acyl-sn-glycero-3-phosphoglycerol octadecanoyl <=> H+ + ocdca + Glycerophosphoglycerol | cytosol | 3.1.1.5 | - | -
rxn09142_c: Phospholipase A1 (phosphatidylglycerol, n-C18:0) (periplasm) | H2O + Phosphatidylglycerol dioctadecanoyl <=> 2-Acyl-sn-glycero-3-phosphoglycerol octadecanoyl + H+ + ocdca | cytosol | 3.1.1.32 | - | -
rxn09360_c: UDP-N-acetylmuramate:L-alanyl-gamma-D-glutamyl-meso-diaminopimelate-D-alanine ligase | L-alanine-D-glutamate-meso-2,6-diaminoheptanedioate-D-alanine + ATP + UDP-MurNAc <=> UDP-N-acetylmuramoyl-L-alanyl-D-gamma-glutamyl-meso-2,6-diaminopimelate-D-alanine + ADP + Phosphate + H+ | cytosol | - | - | -
rxn10878_c: Pyruvate Oxidase (2) | H2O + 1.5 O2 + Phosphate + Pyruvate + H+ <=> CO2 + 2 H2O2 + Acetylphosphate | cytosol | - | - | -
rxn08532_c: Fructoselysine Kinase | ATP + fructoselysine <=> fructoselysine Phosphate + ADP | cytosol | - | - | -
rxn08530_c: Fructoselysine phosphate deglycase | fructoselysine Phosphate + H2O <=> L-Lysine + H+ + D-glucose-6-phosphate | cytosol | - | - | -
rxn11987_c: Hydrogen-sulfide:ferredoxin oxidoreductase | 3 H2O + Selenide + 6 Oxidizedferredoxin <=> 7 H+ + Selenite + 6 Reducedferredoxin | cytosol | 1.8.7.1 | - | -
rxn06418_c: Hydrogen selenide:NADP+ oxidoreductase | 3 H2O + 3 NADPH + Selenide <=> 3 NADP + 10 H+ + Selenite | cytosol | 1.8.1.2 | - | -
rxn09448_c: fatty-acid--CoA ligase (octadecenoate) | octadecenoate + ATP + CoA <=> Octadecenoyl-CoA + PPi + AMP | cytosol | - | - | -
rxn09458_c: stearoyl-CoA desaturase (n-C18:0CoA -> n-C18:1CoA) | NADPH + O2 + 2 H+ + strcoa <=> 2 H2O + NADP + Octadecenoyl-CoA | cytosol | - | - | -
rxn31437_c: Nicotinate Nucleotide Pyrophosphate Phosphoribosyltransferase Carboxylating | H+ + 5 PRPP + 3 Quinolinate => 6 PPi + 13 CO + 3 Nicotinate ribonucleotide | cytosol | - | - | -
rxn10202_c: Glycerol-3-Phosphate: Acyl-Coa Acyltransferase (16:0) | H+ + Glycerol-3-phosphate + Palmitoyl-CoA <=> 1-hexadecanoyl-sn-glycerol 3-phosphate + CoA | cytosol | 2.3.1.15 | - | -
rxn10211_c: palmitoyl-1-acylglycerol-3-phosphate O-acyltransferase | Palmitoyl-CoA + 1-hexadecanoyl-sn-glycerol 3-phosphate <=> CoA + 1,2-dihexadecanoyl-sn-glycerol 3-phosphate | cytosol | 2.3.1.51 | - | -
rxn34879_c: diacylglycerol kinase (n-C16:0) | 1,2-Diacyl-sn-glycerol dihexadecanoyl + ATP <=> 1,2-dihexadecanoyl-sn-glycerol 3-phosphate + ADP | cytosol | 2.7.1.107 | - | -
rxn13893_c: protoporphyrinogen oxidase anaerobic | ProtoporphyrinogenIX <=> 6 H+ + Protoporphyrin | cytosol | - | - | -
rxn28460_c: Protoporphyrinogen oxidase | 3 O2 + 6 H+ + ProtoporphyrinogenIX <=> 6 H2O + Protoporphyrin | cytosol | 1.3.3.4 | - | -
rxn10281_c: myristoyl-UDP-glucosyltransferase (monoglucosyl) | 1,2-Diacyl-sn-glycerol ditetradecanoyl + UDP-glucose <=> UDP + Monoglucosyl-1,2 dimyristoylglycerol | cytosol | - | - | -
lipid_rxn: Lipid composition | 0.005 Phosphatidylglycerophosphate ditetradecanoyl + 0.005 Phosphatidylglycerophosphate dihexadecanoyl + 0.005 Phosphatidylglycerol dioctadecanoyl + 0.005 Diglucosyl-1,2 dipalmitoylglycerol + 0.005 Diglucosyl-1,2 dimyristoylglycerol + 0.005 Monoglucosyl-1,2 dipalmitoylglycerol + 0.005 Monoglucosyl-1,2 dimyristoylglycerol => Lipid | cytosol | - | - | -
rxn10272_c: myristoyl-UDP-glucosyltransferase (diglucosyl) | UDP-glucose + Monoglucosyl-1,2 dimyristoylglycerol <=> UDP + Diglucosyl-1,2 dimyristoylglycerol | cytosol | - | - | -
rxn09446_c: fatty-acid--CoA ligase (n-C24:0), peroxisomal | ATP + CoA + tetracosanoate => Lignoceroyl-CoA + PPi + AMP + H+ | cytosol | - | - | -
rxn09463_c: fatty acid oxidation (tetradecansoyl-CoA), peroxisomal | Lignoceroyl-CoA + 3 H2O + 3 NAD + 3 O2 + 3 CoA <=> 3 NADH + 3 Acetyl-CoA + 3 H2O2 + 3 H+ + strcoa | cytosol | - | - | -
rxn10643_c: Fatty acid oxidation (octadecenoate) | 8 H2O + ATP + 8 NAD + 9 CoA + 7 FAD + octadecenoate <=> 8 NADH + PPi + AMP + 9 Acetyl-CoA + 9 H+ + 7 FADH2 | cytosol | - | - | -
rxn09471_c: Fatty acid oxidation (double bond on odd num. carbon), peroxisomal | 6 H2O + 6 NAD + 5 O2 + 6 CoA + Tetradecenoyl-CoA <=> 6 NADH + 7 Acetyl-CoA + 5 H2O2 + 7 H+ | cytosol | - | - | -
dna_rxn: DNA replication | dATP + 0.5 dCTP + TTP + 0.5 dGTP + 4 ATP + H2O => DNA replication + 4 ADP + 4 Phosphate + PPi | cytosol | - | - | -
rxn00339_c: L-Aspartate:ammonia ligase (ADP-forming) | ATP + NH3 + L-Aspartate => L-Asparagine + ADP + Phosphate + H+ | cytosol | 6.3.1.4 | - | -
rxn10280_c: palmitoyl-UDP-glucosyltransferase (monoglucosyl) | UDP-glucose + 1,2-Diacyl-sn-glycerol dihexadecanoyl <=> UDP + Monoglucosyl-1,2 dipalmitoylglycerol | cytosol | - | - | -
rxn10271_c: palmitoyl-UDP-glucosyltransferase (diglucosyl) | UDP-glucose + Monoglucosyl-1,2 dipalmitoylglycerol <=> UDP + Diglucosyl-1,2 dipalmitoylglycerol | cytosol | - | - | -
rxn05028_c: (E)-Octaprenyl-Diphosphate:Isopentenyl-Diphosphate Octaprenyltranstransferase | Isopentenyldiphosphate + Farnesylfarnesylgeraniol => Solanesyl diphosphate + PPi + H+ | cytosol | 2.5.1.-, 2.5.1.84, 2.5.1.85 | - | -
rxn38904_c: OPPSYN-RXN | Isopentenyldiphosphate + Solanesyl diphosphate => (2E,6E,10E,14E,18E,22E,26E,30E,34E)-3,7,11,15,19,23,27,31,35,39-decamethyltetraconta-2,6,10,14,18,22,26,30,34,38-decaen-1-yl diphosphate + PPi + H+ | cytosol | 2.5.1.- | - | -
rxn30322_c: undecaprenyl-diphosphate synthase | Isopentenyldiphosphate + (2E,6E,10E,14E,18E,22E,26E,30E,34E)-3,7,11,15,19,23,27,31,35,39-decamethyltetraconta-2,6,10,14,18,22,26,30,34,38-decaen-1-yl diphosphate => PPi + H+ + Bactoprenyl diphosphate | cytosol | - | - | -
teichoicacid_rxn: Teichoic acid biosynthesis | N-Acetyl-beta-D-mannosaminyl-1,4-N-acetyl-D- glucosaminyldiphosphoundecaprenol + CDPglycerol => Teichoic acid + CMP | cytosol | - | - | -
rxn01346_c: CTP:Sedoheptulose 7-phosphate 1-phosphotransferase | CTP + Sedoheptulose7-phosphate <=> H+ + CDP + Sedoheptulose 1,7-bisphosphate | cytosol | 2.7.1.11 | - | -
rxn01347_c: UTP:Sedoheptulose 7-phosphate 1-phosphotransferase | UTP + Sedoheptulose7-phosphate <=> UDP + H+ + Sedoheptulose 1,7-bisphosphate | cytosol | 2.7.1.11 | - | -
rxn18910_c: Sodium Pump | H2O [extracellular] + ATP [cytosol] + 2 K+ [extracellular] + 3 Na+ [extracellular] <=> ADP [cytosol] + Phosphate [cytosol] + H+ [cytosol] + 2 K+ [cytosol] + 3 Na+ [cytosol] | several | 3.6.3.9, 7.2.2.l | - | -
rxn39069_c: Decaprenyl diphosphate synthase | 7 Isopentenyldiphosphate + Farnesyldiphosphate <=> 7 PPi + 7 H+ + (E,E,E,E,E,E,E,Z,Z) Decaprenyl diphosphate | cytosol | - | - | -
rxn12854_c: 5',5'''-P-1,P-4-tetraphosphate phosphorylase | ADP + GTP + H+ <=> H2O + Phosphate + AppppA | cytosol | - | - | -
rxn09109_c: Phosphatidylglycerol synthase (n-C14:0) | Glycerol-3-phosphate + CDP-1,2-ditetradecanoylglycerol <=> CMP + Phosphatidylglycerophosphate ditetradecanoyl | cytosol | 2.7.8.5 | - | -
rxn41785_c | NAD + 2 Formate + 2 Oxidized-ferredoxins <=> NADH + 2 CO2 + H+ + 2 Reduced-ferredoxins | cytosol | 1.17.1.11 | - | -
rxn41598_c | 40 H2O + 40 ATP + N2 + 12 Reduced-ferredoxins <=> 40 ADP + 40 Phosphate + 2 NH3 + 26 H+ + 3 H2 + 12 Oxidized-ferredoxins | cytosol | 1.18.6.2 | - | -

Genes: gvh:HMPREF9231_0993, gvg:HMPREF0421_20896, dto:TOL2_C38020, pcay:FRD00_28285, cap:CLDAP_13880, bmx:BMS_2753, mbu:Mbur_1899, lbh:Lbuc_2119, aft:BBF96_05200, aur:HMPREF9243_1865, cth:Cthe_0605, con:TQ29_09885, gva:HMPREF0424_1119, kst:KSMBR1_2007, gvg:HMPREF0421_20492, gvg:HMPREF0421_20579, sst:SSUST3_0748, gvg:HMPREF0421_21230, clz:BIU88_00895, gvg:HMPREF0421_20414, fma:FMG_0874, now:GBF35_11770, pfla:Pflav_073950, gvg:HMPREF0421_21031, abq:ABAZ39_06030, gak:X907_0578, rpe:RPE_1761, gvh:HMPREF9231_0802, mro:MROS_1678, cgrn:4412665_01849, pwo:UX70_C0001G1001, gvh:HMPREF9231_0350, gvh:HMPREF9231_1173, lrs:PX52LOC_03356, gvh:HMPREF9231_0195, lagg:B0E33_10030